YL58 (AGStecher/OMM12-Resource): UDP-N-acetyl-D-galactosamine biosynthesis III
Organism: Blautia producta
6 reactions and 2 genes.

1. D-glucose-6-phosphate aldose-ketose-isomerase (rxn00558_c0), EC 5.3.1.9
   D-glucose-6-phosphate ⇌ D-fructose-6-phosphate  (cytosol)
   Genes: QQQ91495_1

2. L-glutamine:D-fructose-6-phosphate isomerase (deaminating) (rxn00555_c0), EC 2.6.1.16, 5.3.1.19
   L-Glutamine + D-fructose-6-phosphate ⇌ L-Glutamate + D-Glucosamine phosphate  (cytosol)
   Genes: QQQ94282_1

3. L-glutamine:D-fructose-6-phosphate isomerase (deaminating) (rxn15064_c0), EC 2.6.1.16, 5.3.1.19
   L-Glutamine + 6-O-phosphonato-beta-D-fructofuranose ⇌ L-Glutamate + D-Glucosamine phosphate  (cytosol)
   Genes: QQQ94282_1

4. beta-D-Glucose 6-phosphate ketol-isomerase (rxn02380_c0), EC 5.3.1.9
   beta-D-Glucose 6-phosphate ⇌ D-fructose-6-phosphate  (cytosol)
   Genes: QQQ91495_1

5. alpha-D-Glucose 6-phosphate ketol-isomerase (rxn01977_c0), EC 5.3.1.9
   D-glucose-6-phosphate ⇌ beta-D-Glucose 6-phosphate  (cytosol)
   Genes: QQQ91495_1

6. alpha-D-Glucose 6-phosphate ketol-isomerase (rxn15364_c0), EC 5.3.1.9
   6-O-phosphonato-alpha-D-glucopyranose ⇌ 6-O-phosphonato-beta-D-fructofuranose  (cytosol)
   Genes: QQQ91495_1